Organism: Rattus norvegicus
Category: Metabolic

Summary:
A triglyceride (TG, triacylglycerol, TAG, or triacylglyceride) is an ester derived from glycerol and three fatty acids. Triglycerides are the main constituents of body fat in humans and other animals, as well as vegetable fat. They are also present in the blood to enable the bidirectional transference of adipose fat and blood glucose from the liver, and are a major component of human skin oils (Wikipedia). De novo biosynthesis of triglycerides is also known as the phosphatidic acid pathway, and it is mainly associated with the liver and adipose tissue. All membrane-localized enzymes are coloured dark green in the image. First, dihydroxyacetone phosphate (or glycerone phosphate) from glycolysis is used by the cytosolic enzyme glycerol-3-phosphate dehydrogenase [NAD(+)] to synthesize sn-glycerol 3-phosphate. Second, the mitochondrial outer membrane enzyme glycerol-3-phosphate acyltransferase esterifies an acyl-group to the sn-1 position of sn-glycerol 3-phosphate to form 1-acyl-sn-glycerol 3-phosphate (lysophosphatidic acid or LPA). The next three steps are localized to the endoplasmic reticulum membrane. The enzyme 1-acyl-sn-glycerol-3-phosphate acyltransferase converts LPA into phosphatidic acid (1,2-diacyl-sn-glycerol 3-phosphate) by esterifying an acyl-group to the sn-2 position of the glycerol backbone. Next, magnesium-dependent phosphatidate phosphatase catalyzes the conversion of phosphatidic acid into diacylglycerol. Last, the enzyme diacylglycerol O-acyltransferase synthesizes triacylglycerol from diacylglycerol and a fatty acyl-CoA.

Proteins:
Glycerol-3-phosphate dehydrogenase [NAD(+)] (Gpd1l, D3ZAP9); Glycerol-3-phosphate acyltransferase 2, mitochondrial (Gpat2, D3ZI76); 1-acylglycerol-3-phosphate O-acyltransferase 1; Lipin 2; Diacylglycerol O-acyltransferase 1 (Dgat1, Q9ERM3)

Metabolites:
Coenzyme A; DG(i-21:0/14:0/0:0); Dihydroxyacetone phosphate; Glycerol 3-phosphate; Hydrogen Ion; Isoheneicosanoyl-CoA; Isoheptadecanoyl-CoA; LPA(i-21:0/0:0); NAD; NADH; PA(i-21:0/14:0); Phosphate; TG(i-21:0/14:0/i-17:0); Tetradecanoyl-CoA; Water

Steps:
1. NADH + Dihydroxyacetone phosphate + Hydrogen Ion => NAD + Glycerol 3-phosphate; enzyme: Glycerol-3-phosphate dehydrogenase [NAD(+)], cytoplasmic (Gpd1l)
2. Isoheneicosanoyl-CoA + Glycerol 3-phosphate => Coenzyme A + LPA(i-21:0/0:0); enzyme: Glycerol-3-phosphate acyltransferase 2, mitochondrial (Gpat2)
3. Transport: LPA(i-21:0/0:0) [Mitochondrial Outer Membrane] => LPA(i-21:0/0:0) [Endoplasmic Reticulum Membrane]
4. LPA(i-21:0/0:0) + Tetradecanoyl-CoA => Coenzyme A + PA(i-21:0/14:0); enzyme: 1-acylglycerol-3-phosphate O-acyltransferase 1
5. Water + PA(i-21:0/14:0) => DG(i-21:0/14:0/0:0) + Phosphate; enzyme: Lipin 2
6. DG(i-21:0/14:0/0:0) + Isoheptadecanoyl-CoA => Coenzyme A + TG(i-21:0/14:0/i-17:0); enzyme: Diacylglycerol O-acyltransferase (Dgat1)

Linked pathways:
Glycolysis via Dihydroxyacetone phosphate

Pathway: De Novo Triacylglycerol Biosynthesis TG(i-21:0/14:0/i-17:0) (SMP0107620, PW108661)